One subsystem of AGORA2 Helicobacter pylori GAM114Ai, a genome-scale metabolic model of Helicobacter pylori GAM114Ai, version 2.01: 7 reactions and 10 genes.
Reactions are grouped by the subsystem they have in other AGORA2 strains.

1. ATP:branched-chain-fatty-acid 1-phosphotransferase
   ATP + H+ + Isobutyrate, 2-Methylpropanoate <-> 2-Methylpropanoyl phosphate + ADP  (cytoplasm)
   Genes: WP_000909667.1

2. (S)-Methylmalonyl-CoA hydrolase
   H2O + (S)-methylmalonyl-CoA(5-) <-> Methylmalonate + CoA + H+  (cytoplasm)
   Genes: HMPREF1396_RS02835

3. 3-Oxopropanoate:NADP+ oxidoreductase (decarboxylating, CoA-acetylating)
   CoA + 3-oxopropanoate + NADP+ <-> H+ + Malonyl-CoA + NADPH  (cytoplasm)
   Genes: HMPREF1396_RS08680 or WP_002206893.1

4. Malonyl CoA pyruvate carboxytransferase
   Malonyl-CoA + Pyruvate <-> Acetyl-CoA + Oxaloacetate  (cytoplasm)
   Genes: HMPREF1396_RS09450 or WP_001931650.1

5. S 2 Methyl 3 oxopropanoyl CoA pyruvate carboxyltransferase
   (S)-methylmalonyl-CoA(5-) + Pyruvate <-> Oxaloacetate + Propanoyl-CoA  (cytoplasm)
   Genes: HMPREF1396_RS09450 or WP_001931650.1

6. Phosphate acetyltransferase, EC 2.3.1.8
   phosphate + Propanoyl-CoA -> CoA + Propanoyl phosphate  (cytoplasm)
   Genes: HMPREF1396_RS04845 or WP_025451701.1

7. Propionate kinase, EC 2.7.2.1
   ADP + Propanoyl phosphate <-> ATP + Propionate  (cytoplasm)
   Genes: WP_025451700.1 or HMPREF1396_RS04840

Genes: WP_000909667.1, HMPREF1396_RS09450, WP_001931650.1, HMPREF1396_RS02835, HMPREF1396_RS08680, WP_002206893.1, WP_025451700.1, HMPREF1396_RS04840, HMPREF1396_RS04845, WP_025451701.1

Subsystem: Propanoate metabolism